Bile acid metabolism in Staphylococcus epidermidis NIHLM001
Subsystem of AGORA2 Staphylococcus epidermidis NIHLM001, a genome-scale metabolic model of Staphylococcus epidermidis NIHLM001, version 2.01. It holds 4 reactions and 9 genes.

1. 7alpha,12alpha-dihydroxy-3-oxochol-4-enoate hydro-lyase
   7alpha,12alpha-Dihydroxy-3-oxochol-4-enoate <=> H2O + 12alpha-Hydroxy-3-oxochola-4,6-dienoate  (cytosol)
   Genes: WP_002503837.1 or WP_002503598.1

2. Glycodeoxycholate hydrolysis by bile salt hydrolase (EC 3.5.1.24)
   Glycodeoxycholic Acid + H2O => deoxycholic acid + Glycine + H+  (extracellular space)
   Genes: aae or WP_002503257.1 or HMPREF9975_RS10820 or WP_002503486.1

3. rxn03289
   3alpha,7alpha,12alpha,24-Tetrahydroxy-5beta-cholestanoyl-CoA + NAD+ <=> 3alpha,7alpha,12alpha-trihydroxy-24-oxo-5beta-cholestan-26-oyl-CoA(4-) + H+ + NADH  (cytosol)
   Genes: EQW00_RS03020 or HMPREF9975_RS05870 or HMPREF9975_RS02765

4. Taurodeoxycholate hydrolysis by bile salt hydrolase (EC 3.5.1.24)
   H2O + Taurodeoxycholic acid => deoxycholic acid + Taurine  (extracellular space)
   Genes: HMPREF9975_RS10820 or WP_002503486.1 or WP_002503257.1 or aae